A KEGG organism pathway
Organism: Chromobacterium violaceum (Prokaryotes > Bacteria > Betaproteobacteria > Chromobacterium)
Genes are placed on KEGG's reference pathway by orthology. The organism may not use every step.

## Reaction sequence 1
Step 1: Pyruvate => (S)-2-Acetolactate. (S)-2-Acetolactate + CO2 <=> 2 Pyruvate (R00226, EC 2.2.1.6). Catalysed by acetolactate synthase I/II/III large subunit: ilvI (CV_0586), ilvB (CV_3889); acetolactate synthase I/III small subunit: ilvH (CV_0587).
Step 2: (S)-2-Acetolactate <=> 3-Hydroxy-3-methyl-2-oxobutanoic acid (R05071, EC 1.1.1.86). Catalysed by ketol-acid reductoisomerase: ilvC (CV_0588).
Step 3: 3-Hydroxy-3-methyl-2-oxobutanoic acid => (R)-2,3-Dihydroxy-3-methylbutanoate. (R)-2,3-Dihydroxy-3-methylbutanoate + NADP+ <=> 3-Hydroxy-3-methyl-2-oxobutanoic acid + NADPH + H+ (R04440, EC 1.1.1.86). Catalysed by ketol-acid reductoisomerase: ilvC.
- Alternative to steps 2-3: (S)-2-Acetolactate => (R)-2,3-Dihydroxy-3-methylbutanoate. (R)-2,3-Dihydroxy-3-methylbutanoate + NADP+ <=> (S)-2-Acetolactate + NADPH + H+ (R04439, EC 1.1.1.86). Catalysed by ketol-acid reductoisomerase: ilvC.
Step 4: (R)-2,3-Dihydroxy-3-methylbutanoate => 3-Methyl-2-oxobutanoic acid. (R)-2,3-Dihydroxy-3-methylbutanoate <=> 3-Methyl-2-oxobutanoic acid + H2O (R04441, EC 4.2.1.9). Catalysed by dihydroxy-acid dehydratase: ilvD (CV_1277).
Step 5: 3-Methyl-2-oxobutanoic acid <=> L-Valine. L-Valine + 2-Oxoglutarate <=> 3-Methyl-2-oxobutanoic acid + L-Glutamate (R01214, EC 2.6.1.42). Catalysed by branched-chain amino acid aminotransferase: ilvE (CV_2094).
Step 6: New starting compound: 2-Oxobutanoate => (S)-2-Aceto-2-hydroxybutanoate. Pyruvate + 2-Oxobutanoate <=> (S)-2-Aceto-2-hydroxybutanoate + CO2 (R08648, EC 2.2.1.6). Catalysed by acetolactate synthase I/II/III large subunit: ilvI, ilvB; acetolactate synthase I/III small subunit: ilvH.
Step 7: (S)-2-Aceto-2-hydroxybutanoate <=> (R)-3-Hydroxy-3-methyl-2-oxopentanoate (R05069, EC 1.1.1.86). Catalysed by ketol-acid reductoisomerase: ilvC.
Step 8: (R)-3-Hydroxy-3-methyl-2-oxopentanoate => (R)-2,3-Dihydroxy-3-methylpentanoate. (R)-2,3-Dihydroxy-3-methylpentanoate + NADP+ <=> (R)-3-Hydroxy-3-methyl-2-oxopentanoate + NADPH + H+ (R05068, EC 1.1.1.86). Catalysed by ketol-acid reductoisomerase: ilvC.
Step 9: (R)-2,3-Dihydroxy-3-methylpentanoate => (S)-3-Methyl-2-oxopentanoic acid. (R)-2,3-Dihydroxy-3-methylpentanoate <=> (S)-3-Methyl-2-oxopentanoic acid + H2O (R05070, EC 4.2.1.9). Catalysed by dihydroxy-acid dehydratase: ilvD.
Step 10: (S)-3-Methyl-2-oxopentanoic acid <=> L-Isoleucine. L-Isoleucine + 2-Oxoglutarate <=> (S)-3-Methyl-2-oxopentanoic acid + L-Glutamate (R02199, EC 2.6.1.42). Catalysed by branched-chain amino acid aminotransferase: ilvE.

## Reaction sequence 2
Step 1: L-Aspartate => 4-Phospho-L-aspartate. ATP + L-Aspartate <=> ADP + 4-Phospho-L-aspartate (R00480, EC 2.7.2.4). Catalysed by aspartate kinase: lysC (CV_1018).
Step 2: 4-Phospho-L-aspartate => L-Aspartate 4-semialdehyde. L-Aspartate 4-semialdehyde + Orthophosphate + NADP+ <=> 4-Phospho-L-aspartate + NADPH + H+ (R02291, EC 1.2.1.11). Catalysed by aspartate-semialdehyde dehydrogenase: usg (CV_2767), asd (CV_2768).
Step 3: L-Aspartate 4-semialdehyde => (2S,4S)-4-Hydroxy-2,3,4,5-tetrahydrodipicolinate. L-Aspartate 4-semialdehyde + Pyruvate <=> (2S,4S)-4-Hydroxy-2,3,4,5-tetrahydrodipicolinate + H2O (R10147, EC 4.3.3.7). Catalysed by 4-hydroxy-tetrahydrodipicolinate synthase: CV_2048, dapA (CV_3578).
Step 4: (2S,4S)-4-Hydroxy-2,3,4,5-tetrahydrodipicolinate => 2,3,4,5-Tetrahydrodipicolinate. 2,3,4,5-Tetrahydrodipicolinate + NAD+ + H2O <=> (2S,4S)-4-Hydroxy-2,3,4,5-tetrahydrodipicolinate + NADH + H+ (R04198, EC 1.17.1.8). Catalysed by 4-hydroxy-tetrahydrodipicolinate reductase: dapB (CV_1795). Alternatively: 2,3,4,5-Tetrahydrodipicolinate + NADP+ + H2O <=> (2S,4S)-4-Hydroxy-2,3,4,5-tetrahydrodipicolinate + NADPH + H+ (R04199, EC 1.17.1.8). Catalysed by 4-hydroxy-tetrahydrodipicolinate reductase: dapB.
Step 5: 2,3,4,5-Tetrahydrodipicolinate => N-Succinyl-2-L-amino-6-oxoheptanedioate. Succinyl-CoA + 2,3,4,5-Tetrahydrodipicolinate + H2O <=> CoA + N-Succinyl-2-L-amino-6-oxoheptanedioate (R04365, EC 2.3.1.117). Catalysed by 2,3,4,5-tetrahydropyridine-2,6-dicarboxylate N-succinyltransferase: dapD (CV_0450).
Step 6: N-Succinyl-2-L-amino-6-oxoheptanedioate => N-Succinyl-LL-2,6-diaminoheptanedioate. N-Succinyl-LL-2,6-diaminoheptanedioate + 2-Oxoglutarate <=> N-Succinyl-2-L-amino-6-oxoheptanedioate + L-Glutamate (R04475, EC 2.6.1.17). Catalysed by N-succinyldiaminopimelate aminotransferase: dapC (CV_0451).
Step 7: N-Succinyl-LL-2,6-diaminoheptanedioate => LL-2,6-Diaminoheptanedioate. N-Succinyl-LL-2,6-diaminoheptanedioate + H2O <=> Succinate + LL-2,6-Diaminoheptanedioate (R02734, EC 3.5.1.18). Catalysed by succinyl-diaminopimelate desuccinylase: dapE (CV_1456).
Step 8: LL-2,6-Diaminoheptanedioate <=> meso-2,6-Diaminoheptanedioate (R02735, EC 5.1.1.7). Catalysed by diaminopimelate epimerase: dapF (CV_2528).
Step 9: meso-2,6-Diaminoheptanedioate => L-Lysine. meso-2,6-Diaminoheptanedioate <=> L-Lysine + CO2 (R00451, EC 4.1.1.20). Catalysed by diaminopimelate decarboxylase: lysA (CV_3757).

## Reaction sequence 3
Step 1: Phosphoenolpyruvate + D-Erythrose 4-phosphate => 2-Dehydro-3-deoxy-D-arabino-heptonate 7-phosphate. Phosphoenolpyruvate + D-Erythrose 4-phosphate + H2O <=> 2-Dehydro-3-deoxy-D-arabino-heptonate 7-phosphate + Orthophosphate (R01826, EC 2.5.1.54). Catalysed by 3-deoxy-7-phosphoheptulonate synthase: aroG (CV_0173), aroF (CV_1481); 3-deoxy-7-phosphoheptulonate synthase: CV_2358.
Step 2: 2-Dehydro-3-deoxy-D-arabino-heptonate 7-phosphate => 3-Dehydroquinate. 2-Dehydro-3-deoxy-D-arabino-heptonate 7-phosphate <=> 3-Dehydroquinate + Orthophosphate (R03083, EC 4.2.3.4). Catalysed by 3-dehydroquinate synthase: aroB (CV_0827), CV_2833.
Step 3: 3-Dehydroquinate => 3-Dehydroshikimate. 3-Dehydroquinate <=> 3-Dehydroshikimate + H2O (R03084, EC 4.2.1.10). Catalysed by 3-dehydroquinate dehydratase II: aroQ (CV_0987).
Step 4: 3-Dehydroshikimate => Shikimate. Shikimate + NADP+ <=> 3-Dehydroshikimate + NADPH + H+ (R02413, EC 1.1.1.25). Catalysed by shikimate dehydrogenase: aroE (CV_3587).
Step 5: Shikimate => Shikimate 3-phosphate. ATP + Shikimate <=> ADP + Shikimate 3-phosphate (R02412, EC 2.7.1.71). Catalysed by shikimate kinase: aroK (CV_0828).
Step 6: Shikimate 3-phosphate => 5-O-(1-Carboxyvinyl)-3-phosphoshikimate. Phosphoenolpyruvate + Shikimate 3-phosphate <=> Orthophosphate + 5-O-(1-Carboxyvinyl)-3-phosphoshikimate (R03460, EC 2.5.1.19). Catalysed by 3-phosphoshikimate 1-carboxyvinyltransferase: aroA (CV_3048).
Step 7: 5-O-(1-Carboxyvinyl)-3-phosphoshikimate => Chorismate. 5-O-(1-Carboxyvinyl)-3-phosphoshikimate <=> Chorismate + Orthophosphate (R01714, EC 4.2.3.5). Catalysed by chorismate synthase: aroC (CV_1187).

## Reaction sequence 4 (genes listed for only part of it)
Step 1: 5-Phospho-alpha-D-ribose 1-diphosphate => 1-(5-Phospho-D-ribosyl)-ATP. 1-(5-Phospho-D-ribosyl)-ATP + Diphosphate <=> ATP + 5-Phospho-alpha-D-ribose 1-diphosphate (R01071, EC 2.4.2.17). Catalysed by ATP phosphoribosyltransferase: hisG (CV_0610); ATP phosphoribosyltransferase regulatory subunit: CV_3529.
Step 2: 1-(5-Phospho-D-ribosyl)-ATP => Phosphoribosyl-AMP. 1-(5-Phospho-D-ribosyl)-ATP + H2O <=> Phosphoribosyl-AMP + Diphosphate (R04035, EC 3.6.1.31). Catalysed by phosphoribosyl-ATP pyrophosphohydrolase: hisE (CV_0621).
Step 3: Phosphoribosyl-AMP => 5-(5-Phospho-D-ribosylaminoformimino)-1-(5-phosphoribosyl)-imidazole-4-carboxamide. Phosphoribosyl-AMP + H2O <=> 5-(5-Phospho-D-ribosylaminoformimino)-1-(5-phosphoribosyl)-imidazole-4-carboxamide (R04037, EC 3.5.4.19). Catalysed by phosphoribosyl-AMP cyclohydrolase: hisI (CV_0620).
Step 4: 5-(5-Phospho-D-ribosylaminoformimino)-1-(5-phosphoribosyl)-imidazole-4-carboxamide <=> N-(5'-Phospho-D-1'-ribulosylformimino)-5-amino-1-(5''-phospho-D-ribosyl)-4-imidazolecarboxamide (R04640, EC 5.3.1.16). Catalysed by phosphoribosylformimino-5-aminoimidazole carboxamide ribotide isomerase: hisA (CV_0617).
Step 5: N-(5'-Phospho-D-1'-ribulosylformimino)-5-amino-1-(5''-phospho-D-ribosyl)-4-imidazolecarboxamide => D-erythro-1-(Imidazol-4-yl)glycerol 3-phosphate. N-(5'-Phospho-D-1'-ribulosylformimino)-5-amino-1-(5''-phospho-D-ribosyl)-4-imidazolecarboxamide + L-Glutamine <=> D-erythro-1-(Imidazol-4-yl)glycerol 3-phosphate + 1-(5'-Phosphoribosyl)-5-amino-4-imidazolecarboxamide + L-Glutamate (R04558, EC 4.3.2.10). Catalysed by imidazole glycerol-phosphate synthase subunit HisF: hisF (CV_0618); imidazole glycerol-phosphate synthase subunit HisH: hisH (CV_0616).
Step 6: D-erythro-1-(Imidazol-4-yl)glycerol 3-phosphate => 3-(Imidazol-4-yl)-2-oxopropyl phosphate. D-erythro-1-(Imidazol-4-yl)glycerol 3-phosphate <=> 3-(Imidazol-4-yl)-2-oxopropyl phosphate + H2O (R03457, EC 4.2.1.19). Catalysed by imidazoleglycerol-phosphate dehydratase: hisB (CV_0614).
Step 7: 3-(Imidazol-4-yl)-2-oxopropyl phosphate => L-Histidinol phosphate. L-Histidinol phosphate + 2-Oxoglutarate <=> 3-(Imidazol-4-yl)-2-oxopropyl phosphate + L-Glutamate (R03243, EC 2.6.1.9). Catalysed by histidinol-phosphate aminotransferase: CV_0038, hisC (CV_0613).
Step 8: L-Histidinol phosphate => L-Histidinol. Reaction R03013. No gene is listed for this step.
Step 9: L-Histidinol => L-Histidinal. L-Histidinol + NAD+ <=> L-Histidinal + NADH + H+ (R03012, EC 1.1.1.23). Catalysed by histidinol dehydrogenase: hisD (CV_0611).
Step 10: L-Histidinal => L-Histidine. L-Histidinal + H2O + NAD+ <=> L-Histidine + NADH + H+ (R01163, EC 1.1.1.23). Catalysed by histidinol dehydrogenase: hisD.

## Reaction sequence 5
Step 1: Chorismate => Anthranilate. Chorismate + Ammonia <=> Anthranilate + Pyruvate + H2O (R00985, EC 4.1.3.27). Catalysed by anthranilate synthase component I: trpE (CV_2179); anthranilate synthase component II: pabA (CV_2175); anthranilate synthase: CV_0568. Alternatively: Chorismate + L-Glutamine <=> Anthranilate + Pyruvate + L-Glutamate (R00986, EC 4.1.3.27). Catalysed by anthranilate synthase component I: trpE; anthranilate synthase component II: pabA; anthranilate synthase: CV_0568.
Step 2: Anthranilate => N-(5-Phospho-D-ribosyl)anthranilate. N-(5-Phospho-D-ribosyl)anthranilate + Diphosphate <=> Anthranilate + 5-Phospho-alpha-D-ribose 1-diphosphate (R01073, EC 2.4.2.18). Catalysed by anthranilate phosphoribosyltransferase: trpD (CV_2173).
Step 3: N-(5-Phospho-D-ribosyl)anthranilate <=> 1-(2-Carboxyphenylamino)-1-deoxy-D-ribulose 5-phosphate (R03509, EC 5.3.1.24). Catalysed by phosphoribosylanthranilate isomerase: trpF (CV_2763).
Step 4: 1-(2-Carboxyphenylamino)-1-deoxy-D-ribulose 5-phosphate => Indoleglycerol phosphate. 1-(2-Carboxyphenylamino)-1-deoxy-D-ribulose 5-phosphate <=> Indoleglycerol phosphate + CO2 + H2O (R03508, EC 4.1.1.48). Catalysed by indole-3-glycerol phosphate synthase: trpC (CV_2712).
Step 5: Indoleglycerol phosphate => L-Tryptophan. L-Serine + Indoleglycerol phosphate <=> L-Tryptophan + D-Glyceraldehyde 3-phosphate + H2O (R02722, EC 4.2.1.20). Catalysed by tryptophan synthase alpha chain: trpA (CV_2761); tryptophan synthase beta chain: trpB (CV_2762).

## Reaction sequence 6
Step 1: L-Aspartate => 4-Phospho-L-aspartate. Reaction R00480 (lysC), as in step 1 of reaction sequence 2.
Step 2: 4-Phospho-L-aspartate => L-Aspartate 4-semialdehyde. Reaction R02291 (usg, asd), as in step 2 of reaction sequence 2.
Step 3: L-Aspartate 4-semialdehyde => L-Homoserine. L-Homoserine + NAD+ <=> L-Aspartate 4-semialdehyde + NADH + H+ (R01773, EC 1.1.1.3). Catalysed by homoserine dehydrogenase: metL (CV_0996). Alternatively: L-Homoserine + NADP+ <=> L-Aspartate 4-semialdehyde + NADPH + H+ (R01775, EC 1.1.1.3). Catalysed by homoserine dehydrogenase: metL.
Step 4: L-Homoserine => O-Phospho-L-homoserine. ATP + L-Homoserine <=> ADP + O-Phospho-L-homoserine (R01771, EC 2.7.1.39). Catalysed by homoserine kinase type II: thrB (CV_0776).
Step 5: O-Phospho-L-homoserine => L-Threonine. O-Phospho-L-homoserine + H2O <=> L-Threonine + Orthophosphate (R01466, EC 4.2.3.1). Catalysed by threonine synthase: thrC (CV_0997).

## Reaction sequence 7
Step 1: D-Fructose 6-phosphate + D-Glyceraldehyde 3-phosphate <=> D-Erythrose 4-phosphate + D-Xylulose 5-phosphate (R01067, EC 2.2.1.1). Catalysed by transketolase: tktA (CV_0191), CV_2257.
Step 2: D-Erythrose 4-phosphate + D-Fructose 6-phosphate <=> Sedoheptulose 7-phosphate + D-Glyceraldehyde 3-phosphate. Sedoheptulose 7-phosphate + D-Glyceraldehyde 3-phosphate <=> D-Erythrose 4-phosphate + D-Fructose 6-phosphate (R08575, EC 2.2.1.2). Catalysed by transaldolase: talA (CV_0564).
Step 3: Sedoheptulose 7-phosphate + D-Glyceraldehyde 3-phosphate <=> D-Ribose 5-phosphate + D-Xylulose 5-phosphate (R01641, EC 2.2.1.1). Catalysed by transketolase: tktA, CV_2257.
Step 4: D-Xylulose 5-phosphate <=> D-Ribulose 5-phosphate. D-Ribulose 5-phosphate <=> D-Xylulose 5-phosphate (R01529, EC 5.1.3.1). Catalysed by ribulose-phosphate 3-epimerase: rpe (CV_2182).
Step 5: D-Ribulose 5-phosphate <=> D-Ribose 5-phosphate. D-Ribose 5-phosphate <=> D-Ribulose 5-phosphate (R01056, EC 5.3.1.6). Catalysed by ribose 5-phosphate isomerase A: rpiA (CV_1260).

## Reaction sequence 8
Step 1: Chorismate <=> Prephenate (R01715, EC 5.4.99.5). Catalysed by chorismate mutase / prephenate dehydratase: pheA (CV_2355).
Step 2: Prephenate => Phenylpyruvate. Prephenate <=> Phenylpyruvate + H2O + CO2 (R01373, EC 4.2.1.51, 4.2.1.91). Catalysed by cyclohexadienyl dehydratase: CV_0224; chorismate mutase / prephenate dehydratase: pheA.
Step 3: Phenylpyruvate => L-Phenylalanine. L-Phenylalanine + 2-Oxoglutarate <=> Phenylpyruvate + L-Glutamate (R00694, EC 2.6.1.57, 2.6.1.9). Catalysed by histidinol-phosphate aminotransferase: CV_0038, hisC; aromatic-amino-acid transaminase: tyrB2 (CV_0331), tyrB1 (CV_2382).

## Reaction sequence 9
Step 1: Chorismate => Prephenate. Reaction R01715 (pheA), as in step 1 of reaction sequence 8.
Step 2: Prephenate => 3-(4-Hydroxyphenyl)pyruvate. Prephenate + NAD+ <=> 3-(4-Hydroxyphenyl)pyruvate + CO2 + NADH + H+ (R01728, EC 1.3.1.12). Catalysed by prephenate dehydrogenase: CV_3407.
Step 3: 3-(4-Hydroxyphenyl)pyruvate => L-Tyrosine. L-Tyrosine + 2-Oxoglutarate <=> 3-(4-Hydroxyphenyl)pyruvate + L-Glutamate (R00734, EC 2.6.1.57, 2.6.1.9). Catalysed by histidinol-phosphate aminotransferase: CV_0038, hisC; aromatic-amino-acid transaminase: tyrB2, tyrB1.

## Reaction sequence 10
Step 1: Oxaloacetate + Acetyl-CoA => Citrate. Citrate + CoA <=> Acetyl-CoA + H2O + Oxaloacetate (R00351, EC 2.3.3.1, 2.3.3.5). Catalysed by citrate synthase: gtlA (CV_1070); 2-methylcitrate synthase: prpC (CV_2056).
Step 2: Citrate => Isocitrate. Citrate <=> cis-Aconitate + H2O (R01325, EC 4.2.1.3). Catalysed by aconitate hydratase: acnA1 (CV_1121); aconitate hydratase 2 / 2-methylisocitrate dehydratase: acnB (CV_2470). Then: Isocitrate <=> cis-Aconitate + H2O (R01900, EC 4.2.1.3). Catalysed by aconitate hydratase: acnA1; aconitate hydratase 2 / 2-methylisocitrate dehydratase: acnB. Alternatively: Citrate <=> Isocitrate (R01324, EC 4.2.1.3). Catalysed by aconitate hydratase: acnA1; aconitate hydratase 2 / 2-methylisocitrate dehydratase: acnB.
Step 3: Isocitrate => 2-Oxoglutarate. Isocitrate + NADP+ <=> Oxalosuccinate + NADPH + H+ (R01899, EC 1.1.1.42). Catalysed by isocitrate dehydrogenase: CV_3664. Then: Oxalosuccinate <=> 2-Oxoglutarate + CO2 (R00268, EC 1.1.1.42). Catalysed by isocitrate dehydrogenase: CV_3664. Alternatively: Isocitrate + NADP+ <=> 2-Oxoglutarate + CO2 + NADPH + H+ (R00267, EC 1.1.1.42). Catalysed by isocitrate dehydrogenase: CV_3664.

## Reaction sequence 11
Step 1: L-Glutamate => L-Glutamyl 5-phosphate. ATP + L-Glutamate <=> ADP + L-Glutamyl 5-phosphate (R00239, EC 2.7.2.11). Catalysed by glutamate 5-kinase: proB (CV_4212).
Step 2: L-Glutamyl 5-phosphate => L-Glutamate 5-semialdehyde. L-Glutamate 5-semialdehyde + Orthophosphate + NADP+ <=> L-Glutamyl 5-phosphate + NADPH + H+ (R03313, EC 1.2.1.41). Catalysed by glutamate-5-semialdehyde dehydrogenase: proA (CV_4289).
Step 3: L-Glutamate 5-semialdehyde => (S)-1-Pyrroline-5-carboxylate. L-Glutamate 5-semialdehyde <=> (S)-1-Pyrroline-5-carboxylate + H2O (R03314). Non-enzymatic.
Step 4: (S)-1-Pyrroline-5-carboxylate => L-Proline. L-Proline + NADP+ <=> (S)-1-Pyrroline-5-carboxylate + NADPH + H+ (R01251, EC 1.5.1.2). Catalysed by pyrroline-5-carboxylate reductase: proC (CV_0177).

## Reaction sequence 12
Step 1: Carbamoyl phosphate + L-Ornithine => L-Citrulline. Carbamoyl phosphate + L-Ornithine <=> Orthophosphate + L-Citrulline (R01398, EC 2.1.3.3). Catalysed by ornithine carbamoyltransferase: argI (CV_1993), arcB (CV_3781).
Step 2: L-Citrulline + L-Aspartate => N-(L-Arginino)succinate. ATP + L-Citrulline + L-Aspartate <=> AMP + Diphosphate + N-(L-Arginino)succinate (R01954, EC 6.3.4.5). Catalysed by argininosuccinate synthase: argG (CV_1994).
Step 3: N-(L-Arginino)succinate => L-Arginine + Fumarate. N-(L-Arginino)succinate <=> Fumarate + L-Arginine (R01086, EC 4.3.2.1). Catalysed by argininosuccinate lyase: argH (CV_0115).

## Reaction sequence 13
Step 1: L-Serine => O-Acetyl-L-serine. L-Serine + Acetyl-CoA <=> O-Acetyl-L-serine + CoA (R00586, EC 2.3.1.30). Catalysed by serine O-acetyltransferase: cysE (CV_0044).
Step 2: O-Acetyl-L-serine + Hydrogen sulfide => L-Cysteine. O-Acetyl-L-serine + Hydrogen sulfide <=> L-Cysteine + Acetate (R00897, EC 2.5.1.47). Catalysed by cysteine synthase: cysK (CV_3561), CV_3597.

## Reaction sequence 14
Step 1: L-Serine + L-Homocysteine => L-Cystathionine. L-Serine + L-Homocysteine <=> L-Cystathionine + H2O (R01290, EC 4.2.1.22). Catalysed by cystathionine beta-synthase: cysB2 (CV_3395).
Step 2: L-Cystathionine => L-Cysteine. L-Cystathionine + H2O <=> L-Cysteine + Ammonia + 2-Oxobutanoate (R01001, EC 4.4.1.1). Catalysed by cystathionine gamma-lyase: CV_3394.

## Reaction sequence 15 (genes listed for only part of it)
Step 1: L-Aspartate => 4-Phospho-L-aspartate. Reaction R00480 (lysC), as in step 1 of reaction sequence 2.
Step 2: 4-Phospho-L-aspartate => L-Aspartate 4-semialdehyde. Reaction R02291 (usg, asd), as in step 2 of reaction sequence 2.
Step 3: L-Aspartate 4-semialdehyde => L-Homoserine. Reaction R01773 (metL), as in step 3 of reaction sequence 6. Alternatively: Reaction R01775 (metL), as in step 3 of reaction sequence 6.
Step 4: L-Homoserine => O-Succinyl-L-homoserine. Succinyl-CoA + L-Homoserine <=> CoA + O-Succinyl-L-homoserine (R01777, EC 2.3.1.46). Catalysed by homoserine O-acetyltransferase/O-succinyltransferase: CV_0786.
Step 5: O-Succinyl-L-homoserine => L-Cystathionine. Reaction R03260. No gene is listed for this step.
Step 6: From the product of step 3: L-Homoserine => O-Phospho-L-homoserine. Reaction R01771 (thrB), as in step 4 of reaction sequence 6.
Step 7: O-Phospho-L-homoserine => L-Cystathionine. Reaction R13363. No gene is listed for this step.
Step 8: L-Cystathionine => L-Homocysteine. Reaction R01286. No gene is listed for this step.
Step 9: L-Homocysteine => L-Methionine. 5-Methyltetrahydrofolate + L-Homocysteine <=> Tetrahydrofolate + L-Methionine (R00946, EC 2.1.1.13). Catalysed by 5-methyltetrahydrofolate--homocysteine methyltransferase: CV_0203. Alternatively: 5-Methyltetrahydropteroyltri-L-glutamate + L-Homocysteine <=> Tetrahydropteroyltri-L-glutamate + L-Methionine (R04405, EC 2.1.1.14). Catalysed by 5-methyltetrahydropteroyltriglutamate--homocysteine methyltransferase: metE (CV_3604).

## Reaction sequence 16 (genes listed for only part of it)
Step 1: L-Glutamate => N-Acetyl-L-glutamate. Acetyl-CoA + L-Glutamate <=> CoA + N-Acetyl-L-glutamate (R00259, EC 2.3.1.1). Catalysed by glutamate N-acetyltransferase / amino-acid N-acetyltransferase: argJ (CV_0478); amino-acid N-acetyltransferase: argA (CV_3355).
Step 2: N-Acetyl-L-glutamate => N-Acetyl-L-glutamate 5-phosphate. ATP + N-Acetyl-L-glutamate <=> ADP + N-Acetyl-L-glutamate 5-phosphate (R02649, EC 2.7.2.8). Catalysed by acetylglutamate kinase: argB (CV_3921).
Step 3: N-Acetyl-L-glutamate 5-phosphate => N-Acetyl-L-glutamate 5-semialdehyde. N-Acetyl-L-glutamate 5-semialdehyde + Orthophosphate + NADP+ <=> N-Acetyl-L-glutamate 5-phosphate + NADPH + H+ (R03443, EC 1.2.1.38). Catalysed by N-acetyl-gamma-glutamyl-phosphate reductase: argC (CV_3695).
Step 4: N-Acetyl-L-glutamate 5-semialdehyde => N-Acetylornithine. Reaction R02283. No gene is listed for this step.
Step 5: N-Acetylornithine + Carbamoyl phosphate => N-Acetyl-L-citrulline. Reaction R07245. No gene is listed for this step.
Step 6: N-Acetyl-L-citrulline => L-Citrulline. N-Acetyl-L-citrulline + H2O <=> Acetate + L-Citrulline (R09107, EC 3.5.1.16). Catalysed by acetylornithine deacetylase: argE (CV_2379).
Step 7: L-Citrulline + L-Aspartate => N-(L-Arginino)succinate. Reaction R01954 (argG), as in step 2 of reaction sequence 12.
Step 8: N-(L-Arginino)succinate => L-Arginine + Fumarate. Reaction R01086 (argH), as in step 3 of reaction sequence 12.

## Reaction sequence 17 (genes listed for only part of it)
Step 1: L-Glutamate => N-Acetyl-L-glutamate. Reaction R00259 (argJ, argA), as in step 1 of reaction sequence 16.
Step 2: N-Acetyl-L-glutamate => N-Acetyl-L-glutamate 5-phosphate. Reaction R02649 (argB), as in step 2 of reaction sequence 16.
Step 3: N-Acetyl-L-glutamate 5-phosphate => N-Acetyl-L-glutamate 5-semialdehyde. Reaction R03443 (argC), as in step 3 of reaction sequence 16.
Step 4: N-Acetyl-L-glutamate 5-semialdehyde => N-Acetylornithine. Reaction R02283. No gene is listed for this step.
Step 5: N-Acetylornithine => L-Ornithine. N-Acetylornithine + H2O <=> Acetate + L-Ornithine (R00669, EC 3.5.1.16). Catalysed by acetylornithine deacetylase: argE. Alternatively: N-Acetylornithine + L-Glutamate <=> L-Ornithine + N-Acetyl-L-glutamate (R02282, EC 2.3.1.35). Catalysed by glutamate N-acetyltransferase / amino-acid N-acetyltransferase: argJ.

## Reaction sequence 18 (genes listed for only part of it)
Step 1: Glycerone phosphate <=> D-Glyceraldehyde 3-phosphate. D-Glyceraldehyde 3-phosphate <=> Glycerone phosphate (R01015, EC 5.3.1.1). Catalysed by triosephosphate isomerase (TIM): tpiA (CV_0939).
Step 2: D-Glyceraldehyde 3-phosphate <=> 3-Phospho-D-glyceroyl phosphate. D-Glyceraldehyde 3-phosphate + Orthophosphate + NAD+ <=> 3-Phospho-D-glyceroyl phosphate + NADH + H+ (R01061, EC 1.2.1.12). Catalysed by glyceraldehyde 3-phosphate dehydrogenase (phosphorylating): CV_0190, gapA (CV_0560).
Step 3: 3-Phospho-D-glyceroyl phosphate <=> 3-Phospho-D-glycerate. ATP + 3-Phospho-D-glycerate <=> ADP + 3-Phospho-D-glyceroyl phosphate (R01512, EC 2.7.2.3). Catalysed by phosphoglycerate kinase: pgk (CV_0189).
Step 4: 3-Phospho-D-glycerate <=> 2-Phospho-D-glycerate. 2-Phospho-D-glycerate <=> 3-Phospho-D-glycerate (R01518, EC 5.4.2.11, 5.4.2.12). Catalysed by 2,3-bisphosphoglycerate-independent phosphoglycerate mutase: pgm (CV_3352); 2,3-bisphosphoglycerate-dependent phosphoglycerate mutase: gpmB (CV_3211).
Step 5: 2-Phospho-D-glycerate <=> Phosphoenolpyruvate. Reaction R00658. No gene is listed for this step.
Step 6: Phosphoenolpyruvate => Pyruvate. ATP + Pyruvate <=> ADP + Phosphoenolpyruvate (R00200, EC 2.7.1.40). Catalysed by pyruvate kinase: pykF (CV_0249).

## Reaction sequence 19 (genes listed for only part of it)
Step 1: Pyruvate => (R)-2-Methylmalate. Reaction R07399. No gene is listed for this step.
Step 2: (R)-2-Methylmalate => 2-Methylmaleate. (R)-2-Methylmalate <=> 2-Methylmaleate + H2O (R03896, EC 4.2.1.35). Catalysed by 3-isopropylmalate/(R)-2-methylmalate dehydratase large subunit: leuC2 (CV_2169), leuC1 (CV_2784); 3-isopropylmalate/(R)-2-methylmalate dehydratase small subunit: leuD1 (CV_2168), leuD2 (CV_2782).
Step 3: 2-Methylmaleate => D-erythro-3-Methylmalate. 2-Methylmaleate + H2O <=> D-erythro-3-Methylmalate (R03898, EC 4.2.1.35). Catalysed by 3-isopropylmalate/(R)-2-methylmalate dehydratase large subunit: leuC2, leuC1; 3-isopropylmalate/(R)-2-methylmalate dehydratase small subunit: leuD1, leuD2.
Step 4: D-erythro-3-Methylmalate => 2-Oxobutanoate. 2-Oxobutanoate + CO2 + NADH + H+ <=> D-erythro-3-Methylmalate + NAD+ (R00994, EC 1.1.1.85). Catalysed by 3-isopropylmalate dehydrogenase: leuB (CV_2778).

## Reaction sequence 20 (genes listed for only part of it)
Step 1: 3-Phospho-D-glycerate <=> 3-Phosphonooxypyruvate. Reaction R01513. No gene is listed for this step.
Step 2: 3-Phosphonooxypyruvate <=> O-Phospho-L-serine. O-Phospho-L-serine + 2-Oxoglutarate <=> 3-Phosphonooxypyruvate + L-Glutamate (R04173, EC 2.6.1.52). Catalysed by phosphoserine aminotransferase: serC (CV_2301).
Step 3: O-Phospho-L-serine => L-Serine. O-Phospho-L-serine + H2O <=> L-Serine + Orthophosphate (R00582, EC 3.1.3.3). Catalysed by phosphoserine phosphatase: serB (CV_3516).

## Reaction sequence 21 (genes listed for only part of it)
Step 1: D-Ribulose 5-phosphate + Formaldehyde <=> D-arabino-Hex-3-ulose 6-phosphate. Reaction R05338. No gene is listed for this step.
Step 2: D-arabino-Hex-3-ulose 6-phosphate <=> D-Fructose 6-phosphate. Reaction R05339. No gene is listed for this step.
Step 3: D-Fructose 6-phosphate <=> D-Fructose 1,6-bisphosphate. ATP + D-Fructose 6-phosphate <=> ADP + D-Fructose 1,6-bisphosphate (R00756, EC 2.7.1.11). Catalysed by ATP-dependent phosphofructokinase / diphosphate-dependent phosphofructokinase: pfkA (CV_1745).
Step 4: D-Fructose 1,6-bisphosphate <=> D-Glyceraldehyde 3-phosphate. D-Fructose 1,6-bisphosphate <=> Glycerone phosphate + D-Glyceraldehyde 3-phosphate (R01068, EC 4.1.2.13). Catalysed by fructose-bisphosphate aldolase, class II: agaY (CV_0187).

## Further reactions
- L-Threonine => 2-Oxobutanoate. L-Threonine <=> 2-Oxobutanoate + Ammonia (R00996, EC 4.3.1.19). Catalysed by threonine dehydratase: ilvA (CV_3093), tdcB (CV_3250).
- L-Methionine => S-Adenosyl-L-methionine. Orthophosphate + Diphosphate + S-Adenosyl-L-methionine <=> ATP + L-Methionine + H2O (R00177, EC 2.5.1.6). Catalysed by S-adenosylmethionine synthetase: metK (CV_0963).
- Prephenate => L-Arogenate. Oxaloacetate + L-Arogenate <=> L-Aspartate + Prephenate (R01731, EC 2.6.1.57). Catalysed by aromatic-amino-acid transaminase: tyrB2, tyrB1.
- L-Arogenate => L-Phenylalanine. L-Arogenate <=> L-Phenylalanine + H2O + CO2 (R00691, EC 4.2.1.51, 4.2.1.91). Catalysed by cyclohexadienyl dehydratase: CV_0224; chorismate mutase / prephenate dehydratase: pheA.
- D-Ribose 5-phosphate => 5-Phospho-alpha-D-ribose 1-diphosphate. ATP + D-Ribose 5-phosphate <=> AMP + 5-Phospho-alpha-D-ribose 1-diphosphate (R01049, EC 2.7.6.1). Catalysed by ribose-phosphate pyrophosphokinase: CV_0033, prsA (CV_4058).
- L-Aspartate 4-semialdehyde => L-2,4-Diaminobutanoate. L-Glutamate + L-Aspartate 4-semialdehyde <=> 2-Oxoglutarate + L-2,4-Diaminobutanoate (R06977, EC 2.6.1.76). Catalysed by diaminobutyrate-2-oxoglutarate transaminase: CV_2798, CV_2804.
- 3-Methyl-2-oxobutanoic acid => alpha-Isopropylmalate. alpha-Isopropylmalate + CoA <=> Acetyl-CoA + 3-Methyl-2-oxobutanoic acid + H2O (R01213, EC 2.3.3.13). Catalysed by 2-isopropylmalate synthase: leuA (CV_0595).
- alpha-Isopropylmalate => (2R,3S)-3-Isopropylmalate. (2R,3S)-3-Isopropylmalate <=> alpha-Isopropylmalate (R10170, EC 4.2.1.33). Catalysed by 3-isopropylmalate/(R)-2-methylmalate dehydratase large subunit: leuC2, leuC1; 3-isopropylmalate/(R)-2-methylmalate dehydratase small subunit: leuD1, leuD2.
- (2R,3S)-3-Isopropylmalate => 4-Methyl-2-oxopentanoate. (2R,3S)-3-Isopropylmalate + NAD+ <=> 4-Methyl-2-oxopentanoate + CO2 + NADH + H+ (R10052, EC 1.1.1.85). Catalysed by 3-isopropylmalate dehydrogenase: leuB.
- L-Aspartate => L-Asparagine. ATP + L-Aspartate + L-Glutamine + H2O <=> AMP + Diphosphate + L-Asparagine + L-Glutamate (R00578, EC 6.3.5.4). Catalysed by asparagine synthase (glutamine-hydrolysing): CV_0797, asnB (CV_1713), CV_3959.
- L-Glutamate => L-Glutamine. ATP + L-Glutamate + Ammonia <=> ADP + Orthophosphate + L-Glutamine (R00253, EC 6.3.1.2). Catalysed by glutamine synthetase: CV_1448, CV_2024, glnA (CV_3589), CV_4298.
- L-Glutamine => L-Glutamate. 2 L-Glutamate + NADP+ <=> L-Glutamine + 2-Oxoglutarate + NADPH + H+ (R00114, EC 1.4.1.13). Catalysed by glutamate synthase (NADPH) large chain: gltB (CV_4038); glutamate synthase (NADPH) small chain: gltD (CV_4037).
- L-Threonine <=> Glycine. L-Threonine <=> Glycine + Acetaldehyde (R00751, EC 4.1.2.48). Catalysed by threonine aldolase: CV_4309.
- Glycine <=> L-Serine. 5,10-Methylenetetrahydrofolate + Glycine + H2O <=> Tetrahydrofolate + L-Serine (R00945, EC 2.1.2.1). Catalysed by glycine hydroxymethyltransferase: glyA (CV_1286).
- L-Serine => Pyruvate. L-Serine <=> Pyruvate + Ammonia (R00220, EC 4.3.1.17, 4.3.1.19). Catalysed by L-serine dehydratase: sdaA2 (CV_1408), sdaA1 (CV_2874); threonine dehydratase: ilvA, tdcB.
- 2-Oxoglutarate <=> L-Glutamate. L-Alanine + 2-Oxoglutarate <=> Pyruvate + L-Glutamate (R00258, EC 2.6.1.2). Catalysed by alanine-synthesizing transaminase: CV_0995.
- (S)-1-Pyrroline-5-carboxylate => L-Proline. L-Proline + NAD+ <=> (S)-1-Pyrroline-5-carboxylate + NADH + H+ (R01248, EC 1.5.1.2). Catalysed by pyrroline-5-carboxylate reductase: proC.
- O-Phospho-L-serine => L-Cysteine. O-Phospho-L-serine + Hydrogen sulfide <=> L-Cysteine + Orthophosphate (R07274, EC 2.5.1.47). Catalysed by cysteine synthase: cysK, CV_3597.
- L-Phenylalanine => L-Tyrosine. Tetrahydrobiopterin + L-Phenylalanine + Oxygen <=> Dihydrobiopterin + L-Tyrosine + H2O (R01795, EC 1.14.16.1). Catalysed by phenylalanine-4-hydroxylase: phhA (CV_3180).
- O-Acetyl-L-serine => S-Sulfo-L-cysteine. O-Acetyl-L-serine + Thiosulfate <=> S-Sulfo-L-cysteine + Acetate (R03132, EC 2.5.1.144). Catalysed by S-sulfo-L-cysteine synthase (O-acetyl-L-serine-dependent): cysM (CV_3025).
- L-Histidinol => L-Histidine. L-Histidinol + 2 NAD+ + H2O <=> L-Histidine + 2 NADH + 2 H+ (R01158, EC 1.1.1.23). Catalysed by histidinol dehydrogenase: hisD.
- L-Leucine <=> 4-Methyl-2-oxopentanoate. L-Leucine + 2-Oxoglutarate <=> 4-Methyl-2-oxopentanoate + L-Glutamate (R01090, EC 2.6.1.42). Catalysed by branched-chain amino acid aminotransferase: ilvE.

This pathway is Biosynthesis of amino acids - Chromobacterium violaceum.
KEGG pathway cvi01230
Class: Pathway map

## Modules complete in this genome
- Valine/isoleucine biosynthesis, pyruvate => valine / 2-oxobutanoate => isoleucine (M00019)
- Cysteine biosynthesis, serine => cysteine (M00021)
- Shikimate pathway, phosphoenolpyruvate + erythrose-4P => chorismate (M00022)
- Tryptophan biosynthesis, chorismate => tryptophan (M00023)
- Phenylalanine biosynthesis, chorismate => phenylpyruvate => phenylalanine (M00024)
- Tyrosine biosynthesis, chorismate => HPP => tyrosine (M00025)
- Histidine biosynthesis, PRPP => histidine (M00026)
- Cysteine biosynthesis, homocysteine + serine => cysteine (M00338)
- Citrate cycle, first carbon oxidation, oxaloacetate => 2-oxoglutarate (M00010)
- PRPP biosynthesis, ribose-5P => PRPP (M00005)
- Pentose phosphate pathway, non-oxidative phase, fructose-6P => ribose-5P (M00007)
- Proline biosynthesis, glutamate => proline (M00015)
- Lysine biosynthesis, succinyl-DAP pathway, aspartate => lysine (M00016)
- Threonine biosynthesis, aspartate => homoserine => threonine (M00018)
- Isoleucine biosynthesis, threonine => 2-oxobutanoate => isoleucine (M00570)
- Leucine biosynthesis, 2-oxoisovalerate => 2-oxoisocaproate (M00432)
- Arginine biosynthesis, ornithine => arginine (M00844)
